Lactobacillus plantarum strain Nizo3400 (Tjmoutinho/Lactobacillus): genome-scale metabolic model of Lactiplantibacillus plantarum
File 1590.222.xml in the GitHub repository Tjmoutinho/Lactobacillus.

The model has 1096 reactions, 1145 metabolites and 661 genes. Metabolites by compartment: cytosol 1045, extracellular 100.
The model file names no subsystems; reactions are grouped by the subsystem or pathway that their identifiers have in BiGG, VMH, KEGG or MetaCyc, so a group may be only a fragment of its pathway.

Subsystems (reactions, genes):
- Reactions with no subsystem: 279, 247
- Transport: 105, 110
- Exchange and demand reactions: 101, 0
- Purine metabolism: 49, 45
- Pyrimidine metabolism: 43, 44
- Glycolysis / Gluconeogenesis: 22, 42
- Arginine and proline metabolism: 21, 19
- Glycine, serine and threonine metabolism: 21, 28
- Cysteine and methionine metabolism: 18, 18
- Fatty acid biosynthesis: 18, 5
- Porphyrin and chlorophyll metabolism: 16, 3
- Alanine, aspartate and glutamate metabolism: 15, 21
- Galactose metabolism: 15, 19
- Histidine metabolism: 15, 16
- Amino sugar and nucleotide sugar metabolism: 15, 17
- Pentose phosphate pathway: 13, 18
- Phenylalanine, tyrosine and tryptophan biosynthesis: 12, 11
- Pantothenate and CoA biosynthesis: 11, 7
- One carbon pool by folate: 11, 7
- Folate biosynthesis: 10, 9
- Nicotinate and nicotinamide metabolism: 10, 14
- Glycerophospholipid metabolism: 10, 12
- Terpenoid backbone biosynthesis: 9, 12
- Pyruvate metabolism: 9, 18
- Starch and sucrose metabolism: 8, 13
- Pentose and glucuronate interconversions: 8, 11
- Propanoate metabolism: 8, 14
- Riboflavin metabolism: 8, 6
- Thiamine metabolism: 8, 7
- Peptidoglycan biosynthesis: 7, 5
- Lysine biosynthesis: 7, 4
- Vitamin B6 metabolism: 7, 4
- Fructose and mannose metabolism: 7, 8
- Glyoxylate and dicarboxylate metabolism: 7, 8
- Naphthalene degradation: 7, 6
- Ubiquinone and other terpenoid-quinone biosynthesis: 7, 7
- Primary bile acid biosynthesis: 6, 4
- Anthocyanin biosynthesis: 6, 1
- Sphingolipid metabolism: 4, 3
- beta-Alanine metabolism: 4, 4
- Atrazine degradation: 4, 3
- Geraniol degradation: 4, 2
- Retinol metabolism: 4, 6
- Carbon fixation in photosynthetic organisms: 4, 6
- Glutathione metabolism: 4, 5
- Glycerolipid metabolism: 4, 10
- Methane metabolism: 3, 5
- Phenylalanine metabolism: 3, 4
- Phosphonate and phosphinate metabolism: 3, 3
- Taurine and hypotaurine metabolism: 3, 5
- Steroid biosynthesis: 3, 1
- Lysine degradation: 3, 2
- Aminobenzoate degradation: 3, 2
- Valine, leucine and isoleucine degradation: 3, 1
- superpathway of chorismate metabolism: 3, 3
- Streptomycin biosynthesis: 3, 4
- Drug metabolism - cytochrome P450: 3, 5
- Tryptophan metabolism: 3, 2
- D-Glutamine and D-glutamate metabolism: 3, 3
- Limonene and pinene degradation: 2, 1
- Inositol phosphate metabolism: 2, 1
- Arachidonic acid metabolism: 2, 1
- Ether lipid metabolism: 2, 1
- Polycyclic aromatic hydrocarbon degradation: 2, 1
- Chloroalkane and chloroalkene degradation: 2, 5
- Fatty Acid Degradation: 2, 5
- D-Alanine metabolism: 2, 2
- Carotenoid biosynthesis: 2, 2
- Glycosphingolipid biosynthesis - ganglio series: 2, 2
- Benzoate degradation: 2, 2
- Zeatin biosynthesis: 2, 1
- Drug metabolism - other enzymes: 2, 2
- Tyrosine metabolism: 2, 10
- Biosynthesis of siderophore group nonribosomal peptides: 1, 1
- S-adenosyl-L-methionine cycle I: 1, 1
- superpathway of purines degradation in plants: 1, 1
- homospermidine biosynthesis: 1, 1
- (aminomethyl)phosphonate degradation: 1, 1
- Tropane, piperidine and pyridine alkaloid biosynthesis: 1, 1
- pyruvate fermentation to opines: 1, 1
- L-proline biosynthesis II (from arginine): 1, 4
- poly(ribitol phosphate) wall teichoic acid biosynthesis I (B. subtilis): 1, 1
- fructan biosynthesis: 1, 3
- glycerol degradation I: 1, 5
- citrate lyase activation: 1, 1
- Clavulanic acid biosynthesis: 1, 2
- Synthesis and degradation of ketone bodies: 1, 1
- Lipoic acid metabolism: 1, 2
- succinoglycan biosynthesis: 1, 3
- Flavone and flavonol biosynthesis: 1, 2
- Butanoate metabolism: 1, 1
- rubber biosynthesis: 1, 1
- Nitrogen metabolism: 1, 1
- sophoraflavanone G biosynthesis: 1, 1
- galactitol degradation: 1, 1
- glycerol degradation V: 1, 7
- heterolactic fermentation: 1, 2
- ATP biosynthesis: 1, 4
- Caprolactam degradation: 1, 1
- Citrate cycle (TCA cycle): 1, 1
- Lipopolysaccharide biosynthesis: 1, 1
- superpathway of methylglyoxal degradation: 1, 2
- aerobic respiration I (cytochrome c): 1, 1
- dibenzothiophene desulfurization: 1, 3
- lactose degradation II: 1, 1
- Cyanoamino acid metabolism: 1, 1
- ophiobolin F biosynthesis: 1, 3
- Metabolism of xenobiotics by cytochrome P450: 1, 5
- Ascorbate and aldarate metabolism: 1, 1
- L-methionine salvage from L-homocysteine: 1, 1
- L-lysine biosynthesis V: 1, 1
- Sesquiterpenoid and triterpenoid biosynthesis: 1, 1
- Styrene degradation: 1, 1
- C5-Branched dibasic acid metabolism: 1, 1
- sedoheptulose bisphosphate bypass: 1, 3
- pentose phosphate pathway (oxidative branch) I: 1, 1
- superpathway of pentose and pentitol degradation: 1, 2
- L-leucine degradation I: 1, 0
- L-isoleucine degradation I: 1, 0
- superpathway of ergosterol biosynthesis I: 1, 0
- enterobacterial common antigen biosynthesis: 1, 0

Biomass reaction GramPositiveBiomass auto biomass: 41.2914 ATP + 0.00793966 NAD + 0.00793966 NADP + 0.00793966 CoA + 0.00793966 FAD + 0.00793966 Pyridoxal phosphate + 0.00793966 S-Adenosyl-L-methionine + 0.261005 L-Glutamate + 0.00793966 Heme + 0.00793966 Mn2+ + 0.409331 Glycine + 0.00793966 Zn2+ + 0.267561 L-Alanine + 0.0424026 GTP + 0.323695 L-Lysine + 0.148326 L-Aspartate + 0.00793966 GSH + 0.00793966 Sulfate + 0.193398 L-Arginine + 0.0261242 CTP + 0.261005 L-Glutamine + 0.216753 L-Serine + 0.00793966 TPP + 0.00793966 Cu2+ + 0.113498 L-Methionine + 0.0282247 UTP + 0.00793966 Ca2+ + 0.0544956 L-Tryptophan + 0.176189 L-Phenylalanine + 41.257 H+ + 0.11104 L-Tyrosine + 0.056954 L-Cysteine + 0.00793966 Tetrahydrofolate + 0.00793966 Cl- + 0.34746 L-Leucine + 0.0149505 dATP + 0.00793966 Putrescine + 0.0819482 L-Histidine + 0.161028 L-Proline + 0.148326 L-Asparagine + 0.00793966 Co2+ + 0.307716 L-Valine + 0.186842 L-Threonine + 0.00793966 Calomide + 0.00793966 10-Formyltetrahydrofolate + 0.00793966 K+ + 0.00793966 Riboflavin + 0.0119244 dGTP + 0.00793966 Mg + 0.00793966 Spermidine + 0.270429 L-Isoleucine + 0.00793966 5-Methyltetrahydrofolate + 0.0119244 dCTP + 0.0149505 TTP + 0.00793966 Siroheme + 0.00180606 Bactoprenyl diphosphate + 0.00793966 Fe2+ + 0.00793966 fe3 + 0.00180606 tcam + 0.00793966 ACP + 0.00793966 2-Demethylmenaquinone 8 + 0.00793966 Menaquinone 8 + 0.00858713 phosphatidylethanolamine dioctadecanoyl + 0.00858713 Phosphatidylglycerol dioctadecanoyl + 0.00793966 Ubiquinone-8 + 0.00180606 Peptidoglycan polymer (n subunits) + 0.00180606 glycerol teichoic acid (n=45), linked, unsubstituted + 0.00180606 glycerol teichoic acid (n=45), linked, D-ala substituted + 0.00180606 glycerol teichoic acid (n=45), linked, glucose substituted + 0.00858713 Diisoheptadecanoylphosphatidylethanolamine + 0.00858713 Dianteisoheptadecanoylphosphatidylethanolamine + 0.00858713 Diisoheptadecanoylphosphatidylglycerol + 0.00858713 Dianteisoheptadecanoylphosphatidylglycerol + 0.00180606 Stearoyllipoteichoic acid (n=24), linked, unsubstituted + 0.00180606 Isoheptadecanoyllipoteichoic acid (n=24), linked, unsubstituted + 0.00180606 Anteisoheptadecanoyllipoteichoic acid (n=24), linked, unsubstituted + 0.00180606 Stearoyllipoteichoic acid (n=24), linked, glucose substituted + 0.00180606 Isoheptadecanoyllipoteichoic acid (n=24), linked, glucose substituted + 0.00180606 Anteisoheptadecanoyllipoteichoic acid (n=24), linked, glucose substituted + 0.00180606 Stearoyllipoteichoic acid (n=24), linked, N-acetyl-D-glucosamine + 0.00180606 Isoheptadecanoyllipoteichoic acid (n=24), linked, N-acetyl-D-glucosamine + 0.00180606 Anteisoheptadecanoyllipoteichoic acid (n=24), linked, N-acetyl-D-glucosamine + 0.00180606 Stearoyllipoteichoic acid (n=24), linked, D-alanine substituted + 0.00180606 Isoheptadecanoyllipoteichoic acid (n=24), linked, D-alanine substituted + 0.00180606 Anteisoheptadecanoyllipoteichoic acid (n=24), linked, D-alanine substituted + 0.00858713 Stearoylcardiolipin (B. subtilis) + 0.00858713 Isoheptadecanoylcardiolipin (B. subtilis) + 0.00858713 Anteisoheptadecanoylcardiolipin (B. subtilis) + Protein biosynthesis + DNA replication + RNA transcription => 45.354 H2O + 41.257 ADP + 41.2491 Phosphate + 0.184896 PPi + 0.00793966 Dimethylbenzimidazole + 0.00793966 Cobinamide + Biomass + 0.00793966 apo-ACP + 0.00722423 Peptidoglycan polymer (n-1 subunits)